One subsystem of Path2Models BMID000000140648, a genome-scale metabolic model of Rickettsia amblyommii (strain GAT-30V): 1 reaction and 2 genes.
The model assigns no subsystems; reactions are grouped by the KEGG pathway of their KEGG reaction, so a group may be only a fragment of its pathway. Arrows are two-way because the pipeline did not curate directions.

- H2O + NAD(+) + L-glutamate ⇌ H(+) + NADH(2-) + NH4(+) + 2-oxoglutarate in the intracellular. L-glutamate:NAD+ oxidoreductase (deaminating) (EC 1.4.1.2, 1.4.1.3, 1.4.1.4), encoded by MCE_07460 or MCE_01270.

Genes: MCE_07460, MCE_01270

Subsystem: Taurine and hypotaurine metabolism